One subsystem of filtered-Reactions.tbl (DriesClose/Validation-PaRMMoSaHN), a genome-scale metabolic model of an organism or community that the file does not name: 6 reactions and 2 genes.

- H2O + Cystathionine => NH3 + 2-Oxobutyrate + L-Cysteine in the cytosol. L-cystathionine cysteine-lyase (deaminating; 2-oxobutanoate-forming) (EC 4.4.1.1, 4.2.1.15), encoded by OCPOBL_19715.
- H2O + L-Cysteine => Pyruvate + H+ + NH3 + H2S in the cytosol. L-Cysteine hydrogen-sulfide-lyase (deaminating; pyruvate-forming) (EC 4.4.1.1, 4.2.1.15), encoded by OCPOBL_19715. KEGG R00782; MetaNetX MNXR96994.
- H2O + L-Cystine <=> Pyruvate + NH3 + Thiocysteine in the cytosol. L-Cystine L-Cysteine-lyase (deaminating) (EC 4.4.1.1, 4.2.1.15), encoded by OCPOBL_19715. KEGG R02408; MetaNetX MNXR96943.
- H2O + Selenomethionine <=> NH3 + 2-Oxobutyrate + Methaneselenol in the cytosol. Selenomethionine methanethiol-lyase (deaminating) (EC 4.4.1.11), encoded by OCPOBL_12685 or OCPOBL_19715. KEGG R04770; MetaNetX MNXR109104.
- H2O + Selenocystathionine <=> NH3 + 2-Oxobutyrate + Selenocysteine in the cytosol. Selenocystathionine Lysteine-lyase (deaminating) (EC 4.4.1.1, 4.2.1.15), encoded by OCPOBL_19715. KEGG R04930; MetaNetX MNXR104315.
- H2O + 2-Aminobut-2-enoate => NH3 + 2-Oxobutyrate in the cytosol. 2-Aminobut-2-enoate aminohydrolase (spontaneous) (EC 4.4.1.2), encoded by OCPOBL_12685 or OCPOBL_19715. KEGG R08637; MetaNetX MNXR112157.

Genes: OCPOBL_19715, OCPOBL_12685

Subsystem: L-cysteine biosynthesis III (from L-homocysteine)